166488Maize_C4GEM_vs1.0 (rtsantos3/RiceMM): Folate biosynthesis
Organism: an organism or community that the file does not name
7 reactions.
The model file names no subsystems; reactions are grouped by the subsystem or pathway that their identifiers have in BiGG, VMH, KEGG or MetaCyc, so a group may be only a fragment of its pathway.

- ATP_c + Dihydropteroate + L-Glutamate_c → ADP_c + Orthophosphate_c + Dihydrofolate in the cytosol . folylpolyglutamate synthase (fpgs2), no gene assigned.
- ATP_c + Tetrahydrofolate + L-Glutamate_c ⇌ ADP_c + Orthophosphate_c + Tetrahydrofolyl-[Glu](2) in the cytosol . folylpolyglutamate synthase (fpgs2), no gene assigned.
- ATP_c + Tetrahydrofolyl-[Glu](n) + L-Glutamate_c ⇌ ADP_c + Orthophosphate_c + Tetrahydrofolyl-[Glu](n) in the cytosol . folylpolyglutamate synthase (fpgs2), no gene assigned.
- Tetrahydrofolyl-[Glu](n) → Poly-L-glutamate + Tetrahydrofolate in the cytosol . gamma-glutamyl hydrolase, putative / gamma-Glu-X carboxypeptidase, putative / conjugase, putative, no gene assigned.
- 2-Amino-4-hydroxy-6-(erythro-1,2,3-trihydroxypropyl)dihydropteridine triphosphate + H2O_c → Dihydroneopterin phosphate + Pyrophosphate_c in the cytosol . DNA repair protein / transcription factor protein (UVH6), no gene assigned.
- Dihydroneopterin phosphate + H2O_c → 2-Amino-4-hydroxy-6-(D-erythro-1,2,3-trihydroxypropyl)-7,8-dihydropteridine + Orthophosphate_c in the cytosol . DNA repair protein / transcription factor protein (UVH6), no gene assigned.
- 2-Amino-4-hydroxy-6-(D-erythro-1,2,3-trihydroxypropyl)-7,8-dihydropteridine → Glycolaldehyde + 2-Amino-4-hydroxy-6-hydroxymethyl-7,8-dihydropteridine in the cytosol . dihydroneopterin aldolase, putative, no gene assigned.